Biosynthesis of secondary metabolites - Cuniculiplasma divulgatum (part 1 of 2)
KEGG pathway cdiv01110
Organism: Cuniculiplasma divulgatum (Prokaryotes > Archaea > Thermoplasmatota > Cuniculiplasma)
Genes are placed on KEGG's reference pathway by orthology. The organism may not use every step.
Class: Pathway map

[C5 isoprenoid biosynthesis, mevalonate pathway, archaea (module M00849, complete in this genome)]
(1) Acetyl-CoA <=> Acetoacetyl-CoA. 2 Acetyl-CoA <=> CoA + Acetoacetyl-CoA (R00238, EC 2.3.1.16, 2.3.1.9). Catalysed by acetyl-CoA C-acetyltransferase: CPM_0195, CPM_0852, CPM_1362; acetyl-CoA acyltransferase: CPM_1816, CPM_1874.
(2) Acetoacetyl-CoA + Acetyl-CoA <=> (S)-3-Hydroxy-3-methylglutaryl-CoA. (S)-3-Hydroxy-3-methylglutaryl-CoA + CoA <=> Acetyl-CoA + H2O + Acetoacetyl-CoA (R01978, EC 2.3.3.10). Catalysed by hydroxymethylglutaryl-CoA synthase: CPM_0196.
(3) (S)-3-Hydroxy-3-methylglutaryl-CoA <=> (R)-Mevalonate. (R)-Mevalonate + CoA + 2 NAD+ <=> (S)-3-Hydroxy-3-methylglutaryl-CoA + 2 NADH + 2 H+ (R02081, EC 1.1.1.88). Catalysed by hydroxymethylglutaryl-CoA reductase: CPM_1100.
(4) (R)-Mevalonate <=> (R)-5-Phosphomevalonate. Reaction R02245. No gene is listed for this step.
(5) (R)-5-Phosphomevalonate <=> trans-Anhydromevalonate 5-phosphate. Reaction R12894. No gene is listed for this step.
(6) trans-Anhydromevalonate 5-phosphate <=> Isopentenyl phosphate. trans-Anhydromevalonate 5-phosphate <=> Isopentenyl phosphate + CO2 (R12895, EC 4.1.1.126). Catalysed by flavin prenyltransferase: CPM_0315.
(7) From the product of step 3: (R)-Mevalonate <=> (R)-Mevalonate 3-phosphate. (R)-Mevalonate + ATP <=> (R)-Mevalonate 3-phosphate + ADP (R10779, EC 2.7.1.185). Catalysed by mevalonate-3-kinase: CPM_0451.
(8) (R)-Mevalonate 3-phosphate <=> (R)-Mevalonate 3,5-bisphosphate. (R)-Mevalonate 3-phosphate + ATP <=> (R)-Mevalonate 3,5-bisphosphate + ADP (R10780, EC 2.7.1.186). Catalysed by mevalonate-3-phosphate-5-kinase: CPM_0343.
(9) (R)-Mevalonate 3,5-bisphosphate <=> Isopentenyl phosphate. (R)-Mevalonate 3,5-bisphosphate <=> Isopentenyl phosphate + CO2 + Orthophosphate (R10781, EC 4.1.1.110). Catalysed by bisphosphomevalonate decarboxylase: CPM_0958.
(10) Isopentenyl phosphate <=> Isopentenyl diphosphate. ATP + Isopentenyl phosphate <=> ADP + Isopentenyl diphosphate (R10093, EC 2.7.4.26). Catalysed by isopentenyl phosphate kinase: CPM_0049.
(11) Isopentenyl diphosphate <=> Dimethylallyl diphosphate (R01123, EC 5.3.3.2). Catalysed by isopentenyl-diphosphate Delta-isomerase: CPM_0048.

[Tryptophan biosynthesis, chorismate => tryptophan (module M00023, complete in this genome)]
(1) Chorismate <=> Anthranilate. Chorismate + Ammonia <=> Anthranilate + Pyruvate + H2O (R00985, EC 4.1.3.27). Catalysed by anthranilate synthase component I: CPM_1482; anthranilate synthase component II: CPM_1481. Alternatively: Chorismate + L-Glutamine <=> Anthranilate + Pyruvate + L-Glutamate (R00986, EC 4.1.3.27). Catalysed by anthranilate synthase component I: CPM_1482; anthranilate synthase component II: CPM_1481.
(2) Anthranilate <=> N-(5-Phospho-D-ribosyl)anthranilate. N-(5-Phospho-D-ribosyl)anthranilate + Diphosphate <=> Anthranilate + 5-Phospho-alpha-D-ribose 1-diphosphate (R01073, EC 2.4.2.18). Catalysed by anthranilate phosphoribosyltransferase: CPM_1484.
(3) N-(5-Phospho-D-ribosyl)anthranilate <=> 1-(2-Carboxyphenylamino)-1-deoxy-D-ribulose 5-phosphate (R03509, EC 5.3.1.24). Catalysed by phosphoribosylanthranilate isomerase: CPM_1483.
(4) 1-(2-Carboxyphenylamino)-1-deoxy-D-ribulose 5-phosphate <=> Indoleglycerol phosphate. 1-(2-Carboxyphenylamino)-1-deoxy-D-ribulose 5-phosphate <=> Indoleglycerol phosphate + CO2 + H2O (R03508, EC 4.1.1.48). Catalysed by indole-3-glycerol phosphate synthase: CPM_1480.
(5) Indoleglycerol phosphate <=> L-Tryptophan. L-Serine + Indoleglycerol phosphate <=> L-Tryptophan + D-Glyceraldehyde 3-phosphate + H2O (R02722, EC 4.2.1.20). Catalysed by tryptophan synthase alpha chain: CPM_1485; tryptophan synthase beta chain: CPM_1486.

[Threonine biosynthesis, aspartate => homoserine => threonine (module M00018, complete in this genome)]
(1) L-Aspartate <=> 4-Phospho-L-aspartate. ATP + L-Aspartate <=> ADP + 4-Phospho-L-aspartate (R00480, EC 2.7.2.4). Catalysed by aspartate kinase: CPM_0382.
(2) 4-Phospho-L-aspartate <=> L-Aspartate 4-semialdehyde. L-Aspartate 4-semialdehyde + Orthophosphate + NADP+ <=> 4-Phospho-L-aspartate + NADPH + H+ (R02291, EC 1.2.1.11). Catalysed by aspartate-semialdehyde dehydrogenase: CPM_0383.
(3) L-Aspartate 4-semialdehyde <=> L-Homoserine. L-Homoserine + NAD+ <=> L-Aspartate 4-semialdehyde + NADH + H+ (R01773, EC 1.1.1.3). Catalysed by homoserine dehydrogenase: CPM_0590. Alternatively: L-Homoserine + NADP+ <=> L-Aspartate 4-semialdehyde + NADPH + H+ (R01775, EC 1.1.1.3). Catalysed by homoserine dehydrogenase: CPM_0590.
(4) L-Homoserine <=> O-Phospho-L-homoserine. ATP + L-Homoserine <=> ADP + O-Phospho-L-homoserine (R01771, EC 2.7.1.39). Catalysed by homoserine kinase: CPM_0698.
(5) O-Phospho-L-homoserine <=> L-Threonine. O-Phospho-L-homoserine + H2O <=> L-Threonine + Orthophosphate (R01466, EC 4.2.3.1). Catalysed by threonine synthase: CPM_0012, CPM_1395.

[dTDP-L-Rha biosynthesis, Glc-1P => dTDP-L-Rha (module M00793, complete in this genome)]
(1) D-Glucose 1-phosphate <=> dTDP-glucose. dTTP + D-Glucose 1-phosphate <=> Diphosphate + dTDP-glucose (R02328, EC 2.7.7.24). Catalysed by glucose-1-phosphate thymidylyltransferase: CPM_0387.
(2) dTDP-glucose <=> dTDP-4-oxo-6-deoxy-D-glucose. dTDP-glucose <=> dTDP-4-oxo-6-deoxy-D-glucose + H2O (R06513, EC 4.2.1.46). Catalysed by dTDP-glucose 4,6-dehydratase: CPM_1055.
(3) dTDP-4-oxo-6-deoxy-D-glucose <=> dTDP-4-dehydro-beta-L-rhamnose (R06514, EC 5.1.3.13). Catalysed by dTDP-4-dehydrorhamnose 3,5-epimerase: CPM_1056.
(4) dTDP-4-dehydro-beta-L-rhamnose <=> dTDP-L-rhamnose. dTDP-L-rhamnose + NADP+ <=> dTDP-4-dehydro-beta-L-rhamnose + NADPH + H+ (R02777, EC 1.1.1.133). Catalysed by dTDP-4-dehydrorhamnose reductase: CPM_0388.

[C10-C20 isoprenoid biosynthesis, bacteria (module M00364, complete in this genome)]
(1) Dimethylallyl diphosphate + Isopentenyl diphosphate <=> Geranyl diphosphate. Dimethylallyl diphosphate + Isopentenyl diphosphate <=> Diphosphate + Geranyl diphosphate (R01658, EC 2.5.1.1). Catalysed by geranylgeranyl diphosphate synthase, type I: CPM_0281.
(2) Geranyl diphosphate + Isopentenyl diphosphate <=> trans,trans-Farnesyl diphosphate. Geranyl diphosphate + Isopentenyl diphosphate <=> Diphosphate + trans,trans-Farnesyl diphosphate (R02003, EC 2.5.1.10). Catalysed by geranylgeranyl diphosphate synthase, type I: CPM_0281.
(3) trans,trans-Farnesyl diphosphate + Isopentenyl diphosphate <=> Geranylgeranyl diphosphate. trans,trans-Farnesyl diphosphate + Isopentenyl diphosphate <=> Diphosphate + Geranylgeranyl diphosphate (R02061, EC 2.5.1.29). Catalysed by geranylgeranyl diphosphate synthase, type I: CPM_0281.

[Heme biosynthesis, plants and bacteria, glutamate => heme (module M00121, partly present)]
(1) L-Glutamate <=> L-Glutamyl-tRNA(Glu). tRNA(Glu) + L-Glutamate + ATP <=> L-Glutamyl-tRNA(Glu) + Diphosphate + AMP (R05578, EC 6.1.1.17). Catalysed by glutamyl-tRNA synthetase: CPM_1095.
(2) L-Glutamyl-tRNA(Glu) <=> (S)-4-Amino-5-oxopentanoate. L-Glutamyl-tRNA(Glu) + NADPH + H+ <=> (S)-4-Amino-5-oxopentanoate + tRNA(Glu) + NADP+ (R04109, EC 1.2.1.70). Catalysed by glutamyl-tRNA reductase: CPM_0753.
(3) (S)-4-Amino-5-oxopentanoate <=> 5-Aminolevulinate. 5-Aminolevulinate <=> (S)-4-Amino-5-oxopentanoate (R02272, EC 5.4.3.8). Catalysed by glutamate-1-semialdehyde 2,1-aminomutase: CPM_1506.
(4) 5-Aminolevulinate <=> Porphobilinogen. 2 5-Aminolevulinate <=> Porphobilinogen + 2 H2O (R00036, EC 4.2.1.24). Catalysed by porphobilinogen synthase: CPM_0401.
(5) Porphobilinogen <=> Hydroxymethylbilane. 4 Porphobilinogen + H2O <=> Hydroxymethylbilane + 4 Ammonia (R00084, EC 2.5.1.61). Catalysed by hydroxymethylbilane synthase: CPM_1507.
(6) Hydroxymethylbilane <=> Uroporphyrinogen III. Hydroxymethylbilane <=> Uroporphyrinogen III + H2O (R03165, EC 4.2.1.75). Catalysed by uroporphyrinogen-III synthase: CPM_1508.
(7) Uroporphyrinogen III <=> Coproporphyrinogen III. Uroporphyrinogen III <=> Coproporphyrinogen III + 4 CO2 (R03197, EC 4.1.1.37). Catalysed by uroporphyrinogen decarboxylase: CPM_0829.
(8) Coproporphyrinogen III <=> Protoporphyrinogen IX. Reaction R03220 or R06895. No gene is listed for this step.
(9) Protoporphyrinogen IX => Protoporphyrin. Reaction R03222 or R09489 or R12605. No gene is listed for this step.
(10) Protoporphyrin <=> Heme. Protoporphyrin + Fe2+ <=> Heme + 2 H+ (R00310, EC 4.98.1.1). Catalysed by protoporphyrin/coproporphyrin ferrochelatase: CPM_0828.

[Lysine biosynthesis, DAP aminotransferase pathway, aspartate => lysine (module M00527, partly present)]
(1) L-Aspartate <=> 4-Phospho-L-aspartate. Reaction R00480 (CPM_0382), as in step 1 of module M00018.
(2) 4-Phospho-L-aspartate <=> L-Aspartate 4-semialdehyde. Reaction R02291 (CPM_0383), as in step 2 of module M00018.
(3) L-Aspartate 4-semialdehyde <=> (2S,4S)-4-Hydroxy-2,3,4,5-tetrahydrodipicolinate. Reaction R10147. No gene is listed for this step.
(4) (2S,4S)-4-Hydroxy-2,3,4,5-tetrahydrodipicolinate <=> 2,3,4,5-Tetrahydrodipicolinate. 2,3,4,5-Tetrahydrodipicolinate + NAD+ + H2O <=> (2S,4S)-4-Hydroxy-2,3,4,5-tetrahydrodipicolinate + NADH + H+ (R04198, EC 1.17.1.8). Catalysed by 4-hydroxy-tetrahydrodipicolinate reductase: CPM_1922. Alternatively: 2,3,4,5-Tetrahydrodipicolinate + NADP+ + H2O <=> (2S,4S)-4-Hydroxy-2,3,4,5-tetrahydrodipicolinate + NADPH + H+ (R04199, EC 1.17.1.8). Catalysed by 4-hydroxy-tetrahydrodipicolinate reductase: CPM_1922.
(5) 2,3,4,5-Tetrahydrodipicolinate <=> LL-2,6-Diaminoheptanedioate. Reaction R07613. No gene is listed for this step.
(6) LL-2,6-Diaminoheptanedioate <=> meso-2,6-Diaminoheptanedioate. Reaction R02735. No gene is listed for this step.
(7) meso-2,6-Diaminoheptanedioate <=> L-Lysine. meso-2,6-Diaminoheptanedioate <=> L-Lysine + CO2 (R00451, EC 4.1.1.20). Catalysed by diaminopimelate decarboxylase: CPM_1647.

[Shikimate pathway, phosphoenolpyruvate + erythrose-4P => chorismate (module M00022, partly present)]
(1) Phosphoenolpyruvate + D-Erythrose 4-phosphate <=> 2-Dehydro-3-deoxy-D-arabino-heptonate 7-phosphate. Phosphoenolpyruvate + D-Erythrose 4-phosphate + H2O <=> 2-Dehydro-3-deoxy-D-arabino-heptonate 7-phosphate + Orthophosphate (R01826, EC 2.5.1.54). Catalysed by 3-deoxy-7-phosphoheptulonate synthase: CPM_1479, CPM_1915.
(2) 2-Dehydro-3-deoxy-D-arabino-heptonate 7-phosphate <=> 3-Dehydroquinate. 2-Dehydro-3-deoxy-D-arabino-heptonate 7-phosphate <=> 3-Dehydroquinate + Orthophosphate (R03083, EC 4.2.3.4). Catalysed by 3-dehydroquinate synthase: CPM_1725.
(3) 3-Dehydroquinate <=> 3-Dehydroshikimate. Reaction R03084. No gene is listed for this step.
(4) 3-Dehydroshikimate <=> Shikimate. Reaction R02413. No gene is listed for this step.
(5) Shikimate <=> Shikimate 3-phosphate. ATP + Shikimate <=> ADP + Shikimate 3-phosphate (R02412, EC 2.7.1.71). Catalysed by shikimate kinase: CPM_1727.
(6) Shikimate 3-phosphate <=> 5-O-(1-Carboxyvinyl)-3-phosphoshikimate. Phosphoenolpyruvate + Shikimate 3-phosphate <=> Orthophosphate + 5-O-(1-Carboxyvinyl)-3-phosphoshikimate (R03460, EC 2.5.1.19). Catalysed by 3-phosphoshikimate 1-carboxyvinyltransferase: CPM_1728.
(7) 5-O-(1-Carboxyvinyl)-3-phosphoshikimate <=> Chorismate. 5-O-(1-Carboxyvinyl)-3-phosphoshikimate <=> Chorismate + Orthophosphate (R01714, EC 4.2.3.5). Catalysed by chorismate synthase: CPM_0380.

[Riboflavin biosynthesis, plants and bacteria, GTP => riboflavin/FMN/FAD (module M00125, partly present)]
(1) GTP <=> 2,5-Diamino-6-(5-phospho-D-ribosylamino)pyrimidin-4(3H)-one. GTP + 4 H2O <=> Formate + 2,5-Diamino-6-(5-phospho-D-ribosylamino)pyrimidin-4(3H)-one + 2 Orthophosphate (R00425, EC 3.5.4.25). Catalysed by GTP cyclohydrolase II: CPM_0705.
(2) 2,5-Diamino-6-(5-phospho-D-ribosylamino)pyrimidin-4(3H)-one <=> 5-Amino-6-(5'-phosphoribosylamino)uracil. Reaction R03459. No gene is listed for this step.
(3) 5-Amino-6-(5'-phosphoribosylamino)uracil <=> 5-Amino-6-(5'-phospho-D-ribitylamino)uracil. Reaction R03458. No gene is listed for this step.
(4) 5-Amino-6-(5'-phospho-D-ribitylamino)uracil <=> 5-Amino-6-(1-D-ribitylamino)uracil. Reaction R07280. No gene is listed for this step.
(5) New starting compound: D-Ribulose 5-phosphate <=> L-3,4-Dihydroxybutan-2-one 4-phosphate. D-Ribulose 5-phosphate <=> L-3,4-Dihydroxybutan-2-one 4-phosphate + Formate (R07281, EC 4.1.99.12). Catalysed by 3,4-dihydroxy 2-butanone 4-phosphate synthase: CPM_1084.
(6) 5-Amino-6-(1-D-ribitylamino)uracil + L-3,4-Dihydroxybutan-2-one 4-phosphate <=> 6,7-Dimethyl-8-(D-ribityl)lumazine. 5-Amino-6-(1-D-ribitylamino)uracil + L-3,4-Dihydroxybutan-2-one 4-phosphate <=> 6,7-Dimethyl-8-(D-ribityl)lumazine + 2 H2O + Orthophosphate (R04457, EC 2.5.1.78). Catalysed by 6,7-dimethyl-8-ribityllumazine synthase: CPM_1081.
(7) 6,7-Dimethyl-8-(D-ribityl)lumazine <=> Riboflavin. 2 6,7-Dimethyl-8-(D-ribityl)lumazine <=> Riboflavin + 5-Amino-6-(1-D-ribitylamino)uracil (R00066, EC 2.5.1.9). Catalysed by riboflavin synthase: CPM_1082.
(8) Riboflavin <=> FMN. Reaction R00549. No gene is listed for this step.
(9) FMN <=> FAD. ATP + FMN <=> Diphosphate + FAD (R00161, EC 2.7.7.2). Catalysed by FAD synthetase: CPM_1083.

[Ornithine-ammonia cycle (module M00978, partly present)]
(1) Ammonia <=> L-Glutamine. ATP + L-Glutamate + Ammonia <=> ADP + Orthophosphate + L-Glutamine (R00253, EC 6.3.1.2). Catalysed by glutamine synthetase: CPM_1895.
(2) L-Glutamine <=> Carbamoyl phosphate. 2 ATP + L-Glutamine + HCO3- + H2O <=> 2 ADP + Orthophosphate + L-Glutamate + Carbamoyl phosphate (R00575, EC 6.3.5.5). Catalysed by carbamoyl-phosphate synthase large subunit: CPM_0294; carbamoyl-phosphate synthase small subunit: CPM_0293.
(3) Carbamoyl phosphate <=> L-Citrulline. Carbamoyl phosphate + L-Ornithine <=> Orthophosphate + L-Citrulline (R01398, EC 2.1.3.3). Catalysed by ornithine carbamoyltransferase: CPM_1356.
(4) L-Citrulline <=> N-(L-Arginino)succinate. ATP + L-Citrulline + L-Aspartate <=> AMP + Diphosphate + N-(L-Arginino)succinate (R01954, EC 6.3.4.5). Catalysed by argininosuccinate synthase: CPM_0542.
(5) N-(L-Arginino)succinate <=> L-Arginine. N-(L-Arginino)succinate <=> Fumarate + L-Arginine (R01086, EC 4.3.2.1). Catalysed by argininosuccinate lyase: CPM_0541.
(6) L-Arginine <=> CO2 + Ammonia. Reaction R13308. No gene is listed for this step.

[Glyoxylate cycle (module M00012, partly present)]
(1) Acetyl-CoA + Oxaloacetate <=> Citrate. Citrate + CoA <=> Acetyl-CoA + H2O + Oxaloacetate (R00351, EC 2.3.3.1, 2.3.3.5). Catalysed by citrate synthase: CPM_0176, CPM_1891.
(2) Citrate <=> cis-Aconitate. Citrate <=> cis-Aconitate + H2O (R01325, EC 4.2.1.3). Catalysed by aconitate hydratase: CPM_0277.
(3) cis-Aconitate <=> Isocitrate. Isocitrate <=> cis-Aconitate + H2O (R01900, EC 4.2.1.3). Catalysed by aconitate hydratase: CPM_0277.
(4) Isocitrate <=> Glyoxylate. Reaction R00479. No gene is listed for this step.
(5) Acetyl-CoA + Glyoxylate => (S)-Malate. Reaction R00472 or R00473 then R10612. No gene is listed for this step.
(6) (S)-Malate <=> Oxaloacetate. (S)-Malate + NAD+ <=> Oxaloacetate + NADH + H+ (R00342, EC 1.1.1.37). Catalysed by malate dehydrogenase: CPM_0403.

[Trehalose biosynthesis, D-glucose-1P => trehalose (module M00565, partly present)]
(1) D-Glucose 1-phosphate <=> ADP-glucose. Reaction R00948. No gene is listed for this step.
(2) ADP-glucose <=> Amylose. Reaction R02421. No gene is listed for this step.
(3) Amylose <=> Starch (R02110, EC 2.4.1.18). Catalysed by 1,4-alpha-glucan branching enzyme: CPM_1882.
(4) Starch <=> Maltodextrin. Starch + n H2O <=> (n+1) Maltodextrin (R11261, EC 3.2.1.68). Catalysed by isoamylase: CPM_0178.
(5) Maltodextrin <=> 1-alpha-D-[(1->4)-alpha-D-Glucosyl](n-1)-alpha-D-glucopyranoside (R01824, EC 5.4.99.15). Catalysed by (1->4)-alpha-D-glucan 1-alpha-D-glucosylmutase: CPM_0718.
(6) 1-alpha-D-[(1->4)-alpha-D-Glucosyl](n-1)-alpha-D-glucopyranoside <=> alpha,alpha-Trehalose. 1-alpha-D-[(1->4)-alpha-D-Glucosyl](n-1)-alpha-D-glucopyranoside + H2O <=> alpha,alpha-Trehalose + Maltodextrin (R11256, EC 3.2.1.141). Catalysed by maltooligosyltrehalose trehalohydrolase: CPM_0719.

[Zeaxanthin biosynthesis, lycopene => beta-carotene => zeaxanthin (module M01045, partly present)]
(1) Lycopene <=> gamma-Carotene. Reaction R05341. No gene is listed for this step.
(2) gamma-Carotene <=> beta-Carotene. Reaction R03824. No gene is listed for this step.
(3) beta-Carotene <=> beta-Cryptoxanthin. beta-Carotene + 2 Reduced ferredoxin + H+ + Oxygen <=> beta-Cryptoxanthin + 2 Oxidized ferredoxin + H2O (R07558, EC 1.14.15.24). Catalysed by beta-carotene 3-hydroxylase: CPM_0972.
(4) beta-Cryptoxanthin <=> Zeaxanthin. beta-Cryptoxanthin + 2 Reduced ferredoxin + H+ + Oxygen <=> Zeaxanthin + 2 Oxidized ferredoxin + H2O (R07559, EC 1.14.15.24). Catalysed by beta-carotene 3-hydroxylase: CPM_0972.

[Further reactions]
- 3-Oxo-OPC8-CoA <=> OPC6-CoA. OPC6-CoA + Acetyl-CoA <=> CoA + 3-Oxo-OPC8-CoA (R07891, EC 2.3.1.16). Catalysed by acetyl-CoA acyltransferase: CPM_1816, CPM_1874.
- 3-Oxo-OPC6-CoA <=> OPC4-CoA. OPC4-CoA + Acetyl-CoA <=> CoA + 3-Oxo-OPC6-CoA (R07895, EC 2.3.1.16). Catalysed by acetyl-CoA acyltransferase: CPM_1816, CPM_1874.
- 3-Oxo-OPC4-CoA <=> (+)-7-Isojasmonic acid CoA. (+)-7-Isojasmonic acid CoA + Acetyl-CoA <=> CoA + 3-Oxo-OPC4-CoA (R07899, EC 2.3.1.16). Catalysed by acetyl-CoA acyltransferase: CPM_1816, CPM_1874.
- Geranylgeranyl diphosphate <=> Prephytoene diphosphate. 2 Geranylgeranyl diphosphate <=> Diphosphate + Prephytoene diphosphate (R02065, EC 2.5.1.32). Catalysed by 15-cis-phytoene synthase: CPM_0974.
- Prephytoene diphosphate <=> 15-cis-Phytoene. Prephytoene diphosphate <=> Diphosphate + 15-cis-Phytoene (R04218, EC 2.5.1.32). Catalysed by 15-cis-phytoene synthase: CPM_0974.
- (1R,6R)-6-Hydroxy-2-succinylcyclohexa-2,4-diene-1-carboxylate <=> 2-Succinylbenzoate. 2-Succinylbenzoate + H2O <=> (1R,6R)-6-Hydroxy-2-succinylcyclohexa-2,4-diene-1-carboxylate (R04031, EC 4.2.1.113). Catalysed by o-succinylbenzoate synthase: CPM_1663.
- Pyruvate <=> (S)-2-Acetolactate. (S)-2-Acetolactate + CO2 <=> 2 Pyruvate (R00226, EC 2.2.1.6). Catalysed by acetolactate synthase I/II/III large subunit: CPM_0345.
- 3-Methyl-2-oxobutanoic acid <=> L-Valine. L-Valine + 2-Oxoglutarate <=> 3-Methyl-2-oxobutanoic acid + L-Glutamate (R01214, EC 2.6.1.42). Catalysed by branched-chain amino acid aminotransferase: CPM_1869.
- 2-Oxobutanoate <=> (S)-2-Aceto-2-hydroxybutanoate. Pyruvate + 2-Oxobutanoate <=> (S)-2-Aceto-2-hydroxybutanoate + CO2 (R08648, EC 2.2.1.6). Catalysed by acetolactate synthase I/II/III large subunit: CPM_0345.
- (S)-3-Methyl-2-oxopentanoic acid <=> L-Isoleucine. L-Isoleucine + 2-Oxoglutarate <=> (S)-3-Methyl-2-oxopentanoic acid + L-Glutamate (R02199, EC 2.6.1.42). Catalysed by branched-chain amino acid aminotransferase: CPM_1869.
- 2-Phosphoglycolate <=> Glycolate. 2-Phosphoglycolate + H2O <=> Glycolate + Orthophosphate (R01334, EC 3.1.3.18). Catalysed by phosphoglycolate phosphatase: CPM_0758.
- Glycolate + Oxygen <=> Glyoxylate + Hydrogen peroxide (R00475, EC 1.1.3.15). Catalysed by glycolate dehydrogenase FAD-linked subunit: CPM_1575.
- Glyoxylate + L-Glutamate <=> 2-Oxoglutarate + Glycine. Glycine + 2-Oxoglutarate <=> Glyoxylate + L-Glutamate (R00372, EC 2.6.1.-). Catalysed by 2-aminoadipate transaminase: CPM_0502.
- Glycine <=> L-Serine. 5,10-Methylenetetrahydrofolate + Glycine + H2O <=> Tetrahydrofolate + L-Serine (R00945, EC 2.1.2.1). Catalysed by glycine hydroxymethyltransferase: CPM_0478, CPM_1945.
- Glycine <=> Ammonia. Glycine + Tetrahydrofolate + NAD+ <=> 5,10-Methylenetetrahydrofolate + Ammonia + CO2 + NADH + H+ (R01221, EC 1.4.1.27). Catalysed by glycine cleavage system P protein (glycine dehydrogenase) subunit 1: CPM_0410; glycine cleavage system P protein (glycine dehydrogenase) subunit 2: CPM_0411; dihydrolipoyl dehydrogenase: CPM_0087, CPM_0219; glycine cleavage system T protein (aminomethyltransferase): CPM_1943; glycine cleavage system H protein: CPM_0396.
- Demethylmenaquinol <=> Menaquinol. Demethylmenaquinol + S-Adenosyl-L-methionine <=> Menaquinol + S-Adenosyl-L-homocysteine (R09736, EC 2.1.1.163). Catalysed by demethylmenaquinone methyltransferase / 2-methoxy-6-polyprenyl-1,4-benzoquinol methylase: CPM_1487.
- 4-Hydroxybenzoate + all-trans-Polyprenyl diphosphate <=> 4-Hydroxy-3-polyprenylbenzoate. all-trans-Polyprenyl diphosphate + 4-Hydroxybenzoate <=> 4-Hydroxy-3-polyprenylbenzoate + Diphosphate (R05000, EC 2.5.1.39). Catalysed by 4-hydroxybenzoate polyprenyltransferase: CPM_0591.
- 4-Hydroxy-3-polyprenylbenzoate <=> 2-Polyprenylphenol. 2-Polyprenylphenol + CO2 <=> 4-Hydroxy-3-polyprenylbenzoate (R04985, EC 4.1.1.98). Catalysed by 4-hydroxy-3-polyprenylbenzoate decarboxylase: CPM_0592; flavin prenyltransferase: CPM_0315.
- 2-Methoxy-6-all-trans-polyprenyl-1,4-benzoquinol <=> 5-Methoxy-2-methyl-3-(all-trans-polyprenyl)benzene-1,4-diol. S-Adenosyl-L-methionine + 2-Methoxy-6-all-trans-polyprenyl-1,4-benzoquinol <=> S-Adenosyl-L-homocysteine + 5-Methoxy-2-methyl-3-(all-trans-polyprenyl)benzene-1,4-diol (R09737, EC 2.1.1.201). Catalysed by demethylmenaquinone methyltransferase / 2-methoxy-6-polyprenyl-1,4-benzoquinol methylase: CPM_1487.
- 3,4-Dihydroxy-L-phenylalanine <=> 4,5-seco-Dopa. 3,4-Dihydroxy-L-phenylalanine + Oxygen <=> 4,5-seco-Dopa (R08836, EC 1.13.11.-). Catalysed by 4,5-DOPA dioxygenase extradiol: CPM_0084.
- D-Fructose 6-phosphate <=> D-Mannose 6-phosphate. D-Mannose 6-phosphate <=> D-Fructose 6-phosphate (R00772, EC 5.3.1.8). Catalysed by glucose/mannose-6-phosphate isomerase: CPM_0635.
- D-Mannose 6-phosphate <=> D-Mannose 1-phosphate (R01818, EC 5.4.2.8). Catalysed by phosphomannomutase / phosphoglucomutase: CPM_0370.
- D-Mannose 1-phosphate <=> GDP-mannose. GTP + D-Mannose 1-phosphate <=> Diphosphate + GDP-mannose (R00885, EC 2.7.7.13). Catalysed by mannose-1-phosphate guanylyltransferase: CPM_1906.
- Indoleglycerol phosphate <=> Indole. Indoleglycerol phosphate <=> Indole + D-Glyceraldehyde 3-phosphate (R02340, EC 4.2.1.20). Catalysed by tryptophan synthase alpha chain: CPM_1485; tryptophan synthase beta chain: CPM_1486.
- L-Methionine <=> S-Adenosyl-L-methionine. Orthophosphate + Diphosphate + S-Adenosyl-L-methionine <=> ATP + L-Methionine + H2O (R00177, EC 2.5.1.6). Catalysed by S-adenosylmethionine synthetase: CPM_0006.
- Dihydroisopentenyldehydrorhodopin <=> Isopentenyldehydrorhodopin. Dihydroisopentenyldehydrorhodopin + Acceptor <=> Isopentenyldehydrorhodopin + Reduced acceptor (R12708, EC 1.3.99.37). Catalysed by 1-hydroxy-2-isopentenylcarotenoid 3,4-desaturase: CPM_0973.
- Dihydrobisanhydrobacterioruberin <=> Bisanhydrobacterioruberin. Dihydrobisanhydrobacterioruberin + Acceptor <=> Bisanhydrobacterioruberin + Reduced acceptor (R12709, EC 1.3.99.37). Catalysed by 1-hydroxy-2-isopentenylcarotenoid 3,4-desaturase: CPM_0973.
- L-Aspartate <=> beta-Alanine. L-Aspartate <=> beta-Alanine + CO2 (R00489, EC 4.1.1.15). Catalysed by glutamate decarboxylase: CPM_1418.
- alpha-Carotene <=> Zeinoxanthin. alpha-Carotene + 2 Reduced ferredoxin + H+ + Oxygen <=> Zeinoxanthin + 2 Oxidized ferredoxin + H2O (R07530, EC 1.14.15.24). Catalysed by beta-carotene 3-hydroxylase: CPM_0972.
- Canthaxanthin <=> Phoenicoxanthin. Canthaxanthin + 2 Reduced ferredoxin + H+ + Oxygen <=> Phoenicoxanthin + 2 Oxidized ferredoxin + H2O (R07568, EC 1.14.15.24). Catalysed by beta-carotene 3-hydroxylase: CPM_0972.
- Phoenicoxanthin <=> Astaxanthin. Phoenicoxanthin + 2 Reduced ferredoxin + H+ + Oxygen <=> Astaxanthin + 2 Oxidized ferredoxin + H2O (R07572, EC 1.14.15.24). Catalysed by beta-carotene 3-hydroxylase: CPM_0972.
- Phenylpyruvate <=> L-Phenylalanine. L-Phenylalanine + 2-Oxoglutarate <=> Phenylpyruvate + L-Glutamate (R00694, EC 2.6.1.1). Catalysed by aspartate aminotransferase: CPM_0809.
- alpha-Isopropylmalate <=> 2-Isopropylmaleate. alpha-Isopropylmalate <=> 2-Isopropylmaleate + H2O (R03968, EC 4.2.1.33). Catalysed by 3-isopropylmalate/(R)-2-methylmalate dehydratase large subunit: CPM_1675.
- (2R,3S)-3-Isopropylmalate <=> 2-Isopropylmaleate. (2R,3S)-3-Isopropylmalate <=> 2-Isopropylmaleate + H2O (R04001, EC 4.2.1.33). Catalysed by 3-isopropylmalate/(R)-2-methylmalate dehydratase large subunit: CPM_1675.
- Fe-coproporphyrin III <=> Heme. Fe-coproporphyrin III + 2 S-Adenosyl-L-methionine <=> Heme + 2 CO2 + 2 5'-Deoxyadenosine + 2 L-Methionine (R12002, EC 1.3.98.6). Catalysed by AdoMet-dependent heme synthase: CPM_1409.
- trans,trans-Farnesyl diphosphate <=> all-trans-Octaprenyl diphosphate. trans,trans-Farnesyl diphosphate + 5 Isopentenyl diphosphate <=> all-trans-Octaprenyl diphosphate + 5 Diphosphate (R09248, EC 2.5.1.90). Catalysed by octaprenyl-diphosphate synthase: CPM_0626.
- Acetate <=> Acetyl-CoA. ATP + Acetate + CoA <=> AMP + Diphosphate + Acetyl-CoA (R00235, EC 6.2.1.1). Catalysed by acetyl-CoA synthetase: CPM_0020, CPM_1921.
- Propanoyl-CoA + Acetyl-CoA <=> 2-Methylacetoacetyl-CoA. Propanoyl-CoA + Acetyl-CoA <=> CoA + 2-Methylacetoacetyl-CoA (R00927, EC 2.3.1.16). Catalysed by acetyl-CoA acyltransferase: CPM_1816, CPM_1874.
- Malonyl-CoA <=> Dodecanoyl-[acyl-carrier protein]. Malonyl-CoA + Acetyl-CoA <=> Dodecanoyl-[acyl-carrier protein] (R11671). Catalysed by 3-oxoacyl-[acyl-carrier protein] reductase: CPM_0324, CPM_1227.
- L-Aspartate <=> Oxaloacetate. L-Aspartate + 2-Oxoglutarate <=> Oxaloacetate + L-Glutamate (R00355, EC 2.6.1.1). Catalysed by aspartate aminotransferase: CPM_0809.
- Glycerone phosphate <=> sn-Glycerol 1-phosphate. sn-Glycerol 1-phosphate + NAD+ <=> Glycerone phosphate + NADH + H+ (R05679, EC 1.1.1.261). Catalysed by glycerol-1-phosphate dehydrogenase [NAD(P)+]: CPM_0156.
- sn-Glycerol 1-phosphate <=> 3-(O-Geranylgeranyl)-sn-glycerol 1-phosphate. Geranylgeranyl diphosphate + sn-Glycerol 1-phosphate <=> Diphosphate + 3-(O-Geranylgeranyl)-sn-glycerol 1-phosphate (R04158, EC 2.5.1.41). Catalysed by phosphoglycerol geranylgeranyltransferase: CPM_1185.
